Vitamin B6 metabolism in an organism or community that the file does not name
Subsystem of Bacteroides_SEED_model (itsamit/Type-2-diabetes), a genome-scale metabolic model of an organism or community that the file does not name. It holds 9 reactions and 5 genes.
The model file names no subsystems; reactions are grouped by the subsystem or pathway that their identifiers have in BiGG, VMH, KEGG or MetaCyc, so a group may be only a fragment of its pathway.

1. D-erythrose 4-phosphate:NAD+ oxidoreductase (rxn01331_c0), EC 1.2.1.72
   H2O + NAD + D-Erythrose4-phosphate → NADH + 2 H+ + 4-Phosphoerythronate  (cytosol_0)
   Genes: fig|6666666.865181.peg.56

2. NAD-dependent threonine 4-phosphate dehydrogenase (rxn03951_c0), EC 1.1.1.262
   NAD + 4-(Phosphonooxy)-threonine ⇌ NADH + H+ + 2-Amino-3-oxo-4-phosphonooxybutyrate  (cytosol_0)
   Genes: fig|6666666.865181.peg.100 or fig|6666666.865181.peg.100

3. rxn05116 (rxn05116_c0)
   H+ + 2-Amino-3-oxo-4-phosphonooxybutyrate → CO2 + 3-Amino-2-oxopropyl phosphate  (cytosol_0)
   Genes: fig|6666666.865181.peg.100

4. ATP:pyridoxal 5'-phosphotransferase (rxn00124_c0), EC 2.7.1.35
   ATP + Pyridoxal ⇌ ADP + Pyridoxal phosphate + H+  (cytosol_0)
   Genes: fig|6666666.865181.peg.2942

5. O-Phospho-4-hydroxy-L-threonine phospho-lyase (adding water) (rxn03446_c0), EC 4.2.3.1
   H2O + 4-(Phosphonooxy)-threonine → Phosphate + 4-Hydroxy-L-threonine  (cytosol_0)
   Genes: fig|6666666.865181.peg.2375

6. ATP pyridoxine 5 phosphotransferase (rxn01396_c0), EC 2.7.1.-, 2.7.1.35
   ATP + Pyridoxol ⇌ ADP + H+ + Pyridoxine phosphate  (cytosol_0)
   Genes: fig|6666666.865181.peg.2942

7. ATP:pyridoxal 5'-phosphotransferase (rxn01807_c0), EC 2.7.1.35
   ATP + PM ⇌ ADP + H+ + Pyridoxamine phosphate  (cytosol_0)
   Genes: fig|6666666.865181.peg.2942

8. O-Phospho-4-hydroxy-L-threonine:2-oxoglutarate aminotransferase (rxn03445_c0), EC 2.6.1.52
   2-Oxoglutarate + 4-(Phosphonooxy)-threonine ⇌ L-Glutamate + 2-Oxo-3-hydroxy-4-phosphobutanoate  (cytosol_0)
   Genes: fig|6666666.865181.peg.2660

9. Pyridoxal 5 phosphate synthase (rxn05144_c0)
   D-Ribulose5-phosphate + L-Glutamine + Glyceraldehyde3-phosphate → 3 H2O + H+ + Pyridoxal phosphate + Phosphate + L-Glutamate  (cytosol_0)
   Genes: unknown gene